GCA_001314995.1 (dienerlab/2026_strain_course): glycogen degradation II
Organism: an organism or community that the file does not name
57 reactions and 9 genes.

1. ATP:D-fructose 6-phosphotransferase, EC 2.7.1.1, 2.7.1.2
   ATP + D-Fructose → H+ + ADP + D-fructose-6-phosphate  (cytosol)
   Genes: CP012938_1_2598

2. ITP:D-fructose 6-phosphotransferase, EC 2.7.1.1, 2.7.1.2
   D-Fructose + ITP → H+ + IDP + D-fructose-6-phosphate  (cytosol)
   Genes: CP012938_1_2598

3. D-Ribose 1,5-phosphomutase, EC 5.4.2.2
   Ribose 1-phosphate ⇌ ribose-5-phosphate  (cytosol)
   Genes: CP012938_1_1607

4. dATP:D-fructose 6-phosphotransferase, EC 2.7.1.1, 2.7.1.2
   D-Fructose + dATP → H+ + D-fructose-6-phosphate + dADP  (cytosol)
   Genes: CP012938_1_2598

5. ATP:D-mannose 6-phosphotransferase, EC 2.7.1.1, 2.7.1.2
   ATP + D-Mannose → H+ + ADP + D-mannose-6-phosphate  (cytosol)
   Genes: CP012938_1_2598

6. ITP:D-mannose 6-phosphotransferase, EC 2.7.1.1, 2.7.1.2
   ITP + D-Mannose → H+ + IDP + D-mannose-6-phosphate  (cytosol)
   Genes: CP012938_1_2598

7. dATP:D-mannose 6-phosphotransferase, EC 2.7.1.1, 2.7.1.2
   dATP + D-Mannose → H+ + D-mannose-6-phosphate + dADP  (cytosol)
   Genes: CP012938_1_2598

8. ATP:beta-D-glucose 6-phosphotransferase, EC 2.7.1.1, 2.7.1.2
   beta-D-Glucose + ATP → H+ + ADP + beta-D-Glucose 6-phosphate  (cytosol)
   Genes: CP012938_1_2598

9. alpha-D-glucose 1,6-phosphomutase, EC 5.4.2.2
   Glucose-1-phosphate ⇌ beta-D-Glucose 6-phosphate  (cytosol)
   Genes: CP012938_1_1607

10. ATP:D-glucosamine 6-phosphotransferase, EC 2.7.1.1, 2.7.1.2
   ATP + GLUM → H+ + ADP + D-Glucosamine phosphate  (cytosol)
   Genes: CP012938_1_2598

11. ITP:D-glucosamine 6-phosphotransferase, EC 2.7.1.1, 2.7.1.2
   ITP + GLUM → H+ + IDP + D-Glucosamine phosphate  (cytosol)
   Genes: CP012938_1_2598

12. dATP:D-glucosamine 6-phosphotransferase, EC 2.7.1.1, 2.7.1.2
   dATP + GLUM → H+ + D-Glucosamine phosphate + dADP  (cytosol)
   Genes: CP012938_1_2598

13. ATP:D-hexose 6-phosphotransferase, EC 2.7.1.1, 2.7.1.2
   ATP + D-Hexose → ADP + D-Hexose 6-phosphate  (cytosol)
   Genes: CP012938_1_2598

14. ITP:D-hexose 6-phosphotransferase, EC 2.7.1.1, 2.7.1.2
   ITP + D-Hexose → IDP + D-Hexose 6-phosphate  (cytosol)
   Genes: CP012938_1_2598

15. dATP:D-hexose 6-phosphotransferase, EC 2.7.1.1, 2.7.1.2
   dATP + D-Hexose → dADP + D-Hexose 6-phosphate  (cytosol)
   Genes: CP012938_1_2598

16. ATP:D-hexose 6-phosphotransferase, EC 2.7.1.1, 2.7.1.2
   ATP + Sorbitol → H+ + ADP + Sorbitol 6-phosphate  (cytosol)
   Genes: CP012938_1_2598

17. ITP:D-hexose 6-phosphotransferase, EC 2.7.1.1, 2.7.1.2
   ITP + Sorbitol → H+ + IDP + Sorbitol 6-phosphate  (cytosol)
   Genes: CP012938_1_2598

18. dATP:D-hexose 6-phosphotransferase, EC 2.7.1.1, 2.7.1.2
   dATP + Sorbitol → H+ + dADP + Sorbitol 6-phosphate  (cytosol)
   Genes: CP012938_1_2598

19. alpha-D-Hexose 1-phosphate 1,6-phosphomutase, EC 5.4.2.2
   alpha-D-Hexose 1-phosphate ⇌ alpha-D-Hexose 6-phosphate  (cytosol)
   Genes: CP012938_1_1607

20. Dextrin 6-alpha-D-glucanohydrolase, EC 3.2.1.33, 2.4.1.25
   H2O + Starch → D-Glucose + Amylose  (cytosol)
   Genes: CP012938_1_2180

21. ATP:D-glucose 6-phosphotransferase, EC 2.7.1.1, 2.7.1.2
   D-Glucose + ATP → H+ + ADP + D-glucose-6-phosphate  (cytosol)
   Genes: CP012938_1_2598

22. alpha-D-Glucose 1-phosphate 1,6-phosphomutase, EC 5.4.2.2
   Glucose-1-phosphate ⇌ D-glucose-6-phosphate  (cytosol)
   Genes: CP012938_1_1607

23. ITP:D-glucose 6-phosphotransferase, EC 2.7.1.1, 2.7.1.2
   D-Glucose + ITP → H+ + D-glucose-6-phosphate + IDP  (cytosol)
   Genes: CP012938_1_2598

24. dATP:D-glucose 6-phosphotransferase, EC 2.7.1.1, 2.7.1.2
   D-Glucose + dATP → H+ + D-glucose-6-phosphate + dADP  (cytosol)
   Genes: CP012938_1_2598

25. Amylomaltase (maltotriose), EC 2.4.1.25
   Maltose + Amylotriose ⇌ D-Glucose + Maltotetraose  (cytosol)
   Genes: CP012938_1_2180

26. Amylomaltase (maltotetraose), EC 2.4.1.25
   Maltose + Maltotetraose ⇌ D-Glucose + Maltopentaose  (cytosol)
   Genes: CP012938_1_2180

27. Amylomaltase (maltopentaose), EC 2.4.1.25
   Maltose + Maltopentaose ⇌ D-Glucose + Maltohexaose  (cytosol)
   Genes: CP012938_1_2180

28. Amylomaltase (maltohexaose), EC 2.4.1.25
   Maltose + Maltohexaose ⇌ D-Glucose + Maltoheptaose  (cytosol)
   Genes: CP012938_1_2180

29. 1,4-alpha-D-Glucan:orthophosphate alpha-D-glucosyltransferase, EC 2.4.1.1
   Phosphate + Starch → Glucose-1-phosphate + Amylose  (cytosol)
   Genes: CP012938_1_1285

30. glycogen phosphorylase, EC 2.4.1.1
   Phosphate + branching glycogen ⇌ Glucose-1-phosphate + glycogen(n-1)branch  (cytosol)
   Genes: CP012938_1_1285

31. ITP:D-glucose 6-phosphotransferase, EC 2.7.1.1, 2.7.1.2
   beta-D-Glucose + ITP → H+ + IDP + beta-D-Glucose 6-phosphate  (cytosol)
   Genes: CP012938_1_2598

32. ATP:D-fructose 6-phosphotransferase, EC 2.7.1.1, 2.7.1.2
   ATP + D-Fructose → H+ + ADP + 6-O-phosphonato-beta-D-fructofuranose  (cytosol)
   Genes: CP012938_1_2598

33. ITP:D-fructose 6-phosphotransferase, EC 2.7.1.1, 2.7.1.2
   D-Fructose + ITP → H+ + IDP + 6-O-phosphonato-beta-D-fructofuranose  (cytosol)
   Genes: CP012938_1_2598

34. D-Ribose 1,5-phosphomutase, EC 5.4.2.2
   Ribose 1-phosphate ⇌ alpha-D-Ribose 5-phosphate  (cytosol)
   Genes: CP012938_1_1607

35. dATP:D-glucose 6-phosphotransferase, EC 2.7.1.1, 2.7.1.2
   beta-D-Glucose + dATP → H+ + dADP + beta-D-Glucose 6-phosphate  (cytosol)
   Genes: CP012938_1_2598

36. dATP:D-fructose 6-phosphotransferase, EC 2.7.1.1, 2.7.1.2
   D-Fructose + dATP → H+ + dADP + 6-O-phosphonato-beta-D-fructofuranose  (cytosol)
   Genes: CP012938_1_2598

37. ATP:D-mannose 6-phosphotransferase, EC 2.7.1.1, 2.7.1.2
   ATP + ALPHA-D-MANNOSE → H+ + ADP + D-mannose-6-phosphate  (cytosol)
   Genes: CP012938_1_2598

38. ATP:D-mannose 6-phosphotransferase, EC 2.7.1.1, 2.7.1.2
   ATP + beta-D-Mannose → H+ + ADP + D-mannose-6-phosphate  (cytosol)
   Genes: CP012938_1_2598

39. ITP:D-mannose 6-phosphotransferase, EC 2.7.1.1, 2.7.1.2
   ITP + ALPHA-D-MANNOSE → H+ + IDP + D-mannose-6-phosphate  (cytosol)
   Genes: CP012938_1_2598

40. ITP:D-mannose 6-phosphotransferase, EC 2.7.1.1, 2.7.1.2
   ITP + beta-D-Mannose → H+ + IDP + D-mannose-6-phosphate  (cytosol)
   Genes: CP012938_1_2598

41. dATP:D-mannose 6-phosphotransferase, EC 2.7.1.1, 2.7.1.2
   dATP + ALPHA-D-MANNOSE → H+ + D-mannose-6-phosphate + dADP  (cytosol)
   Genes: CP012938_1_2598

42. dATP:D-mannose 6-phosphotransferase, EC 2.7.1.1, 2.7.1.2
   dATP + beta-D-Mannose → H+ + D-mannose-6-phosphate + dADP  (cytosol)
   Genes: CP012938_1_2598

43. ATP:D-glucosamine 6-phosphotransferase, EC 2.7.1.1, 2.7.1.2
   ATP + beta-D-Glucosamine → H+ + ADP + D-Glucosamine phosphate  (cytosol)
   Genes: CP012938_1_2598

44. ITP:D-glucosamine 6-phosphotransferase, EC 2.7.1.1, 2.7.1.2
   ITP + beta-D-Glucosamine → H+ + IDP + D-Glucosamine phosphate  (cytosol)
   Genes: CP012938_1_2598

45. dATP:D-glucosamine 6-phosphotransferase, EC 2.7.1.1, 2.7.1.2
   dATP + beta-D-Glucosamine → H+ + D-Glucosamine phosphate + dADP  (cytosol)
   Genes: CP012938_1_2598

46. ATP:D-fructose 6-phosphotransferase, EC 2.7.1.1, 2.7.1.2
   ATP + FRUCTOSE → H+ + ADP + 6-O-phosphonato-beta-D-fructofuranose  (cytosol)
   Genes: CP012938_1_2598

47. R06158, EC 3.2.1.33, 2.4.1.25
   H2O + Dextrin → Amylose + ALPHA-D-GLUCOSE  (cytosol)
   Genes: CP012938_1_2180

48. ITP:D-glucose 6-phosphotransferase, EC 2.7.1.1, 2.7.1.2
   ITP + ALPHA-D-GLUCOSE → H+ + IDP + 6-O-phosphonato-alpha-D-glucopyranose  (cytosol)
   Genes: CP012938_1_2598

49. dATP:D-glucose 6-phosphotransferase, EC 2.7.1.1, 2.7.1.2
   dATP + ALPHA-D-GLUCOSE → H+ + dADP + 6-O-phosphonato-alpha-D-glucopyranose  (cytosol)
   Genes: CP012938_1_2598

50. ATP:alpha-D-glucose 6-phosphotransferase, EC 2.7.1.1, 2.7.1.2
   ATP + ALPHA-D-GLUCOSE → H+ + ADP + 6-O-phosphonato-alpha-D-glucopyranose  (cytosol)
   Genes: CP012938_1_2598

51. R06185, EC 2.4.1.1
   Phosphate + Dextrin → Glucose-1-phosphate + Amylose  (cytosol)
   Genes: CP012938_1_1285

52. gamma-amylase (exo, acting on n=27 starch), EC 3.2.1.3
   26 H2O + starch (n=27, 3xalpha1-6, 23xalpha1-4)-e0 → 27 D-Glucose  (extracellular space)
   Genes: CP012938_1_2387 or CP012938_1_3745 or CP012938_1_4692 or CP012938_1_9 or CP012938_1_945

53. gamma-amylase (exo, acting on maltotridecaose), EC 3.2.1.3
   12 H2O + Maltotridecaose-e0 → 13 D-Glucose  (extracellular space)
   Genes: CP012938_1_2387 or CP012938_1_3745 or CP012938_1_4692 or CP012938_1_9 or CP012938_1_945

54. gamma-amylase (exo, acting on Maltoundecaose), EC 3.2.1.3
   10 H2O + Maltoundecaose-e0 → 11 D-Glucose  (extracellular space)
   Genes: CP012938_1_2387 or CP012938_1_3745 or CP012938_1_4692 or CP012938_1_9 or CP012938_1_945

55. gamma-amylase (exo, acting on Maltooctaose), EC 3.2.1.3
   7 H2O + Maltooctaose-e0 → 8 D-Glucose  (extracellular space)
   Genes: CP012938_1_2387 or CP012938_1_3745 or CP012938_1_4692 or CP012938_1_9 or CP012938_1_945

56. gamma-amylase (exo, acting on Maltohexaose), EC 3.2.1.3
   5 H2O + Maltohexaose-e0 → 6 D-Glucose  (extracellular space)
   Genes: CP012938_1_2387 or CP012938_1_3745 or CP012938_1_4692 or CP012938_1_9 or CP012938_1_945

57. gamma-amylase (exo, acting on n=19 starch), EC 3.2.1.3
   18 H2O + starch (n=19, 3xalpha1-6, 15xalpha1-4)-e0 → 19 D-Glucose  (extracellular space)
   Genes: CP012938_1_2387 or CP012938_1_3745 or CP012938_1_4692 or CP012938_1_9 or CP012938_1_945